One subsystem of iRS1563 (opencobra/m_model_collection), a genome-scale metabolic model of Zea mays: 3 reactions and 2 genes.
The model file names no subsystems; reactions are grouped by the subsystem or pathway that their identifiers have in BiGG, VMH, KEGG or MetaCyc, so a group may be only a fragment of its pathway.

1. rxn11652
   (S)-1-Phenethyl alcohol => electron + Acetophenone + 2 H+  (cytoplasm)

2. Benzoyl acetate: CoA ligase
   ATP + Benzoyl acetate + CoA <=> Diphosphate + Benzoyl acetyl-CoA + AMP + H+  (cytoplasm)
   Genes: LOC100274015 [GRMZM2G059308]

3. rxn03796
   Benzoyl acetyl-CoA + CoA => S-Benzoate coenzyme A + Acetyl-CoA  (cytoplasm)
   Genes: LOC100283064 [GRMZM2G132777]

Subsystem: Ethylbenzene degradation